Glutamate metabolism in Helicobacter pylori NQ4110
Subsystem of AGORA2 Helicobacter pylori NQ4110, a genome-scale metabolic model of Helicobacter pylori NQ4110, version 2.01. It holds 7 reactions and 8 genes.
Reactions are grouped by the subsystem they have in other AGORA2 strains.

- D-Glutamate <=> L-glutamate in the cytoplasm. glutamate racemase (EC 5.1.1.3), encoded by 992031.3.691.peg.
- ATP + L-glutamate + H+ <=> ADP + L-Glutamyl 1-phosphate in the cytoplasm. ATP:L-glutamate 1-phosphotransferase, encoded by AYS32_RS06750 or WP_000880049.1.
- ATP + L-glutamate + Ammonium => ADP + L-glutamine + H+ + phosphate in the cytoplasm. Glutamine Synthetase (EC 6.3.1.2), encoded by 992031.3.682_18.peg.
- L-glutamate + H+ => 4-Aminobutanoate + CO2 in the cytoplasm. Glutamate Decarboxylase (EC 4.1.1.15), encoded by AYS32_RS07030 or WP_001158532.1.
- L-glutamate + H2O + NADP+ <=> 2-Oxoglutarate + H+ + NADPH + Ammonium in the cytoplasm. glutamate dehydrogenase (NADP) (EC 1.4.1.4), encoded by 992031.3.1520_8.peg.
- 1-Pyrroline-5-carboxylate + 2 H2O + NAD+ => L-glutamate + H+ + NADH in the cytoplasm. 1-pyrroline-5-carboxylate dehydrogenase (EC 1.5.1.12), encoded by AYS32_RS01115.
- L-Glutamate 5-semialdehyde + H2O + NAD+ => L-glutamate + 2 H+ + NADH in the cytoplasm. 1-pyrroline-5-carboxylate dehydrogenase (EC 1.5.1.12), encoded by AYS32_RS01115.

Genes: AYS32_RS06750, WP_000880049.1, 992031.3.682_18.peg, AYS32_RS07030, WP_001158532.1, 992031.3.1520_8.peg, 992031.3.691.peg, AYS32_RS01115